octAcidModel (SysBioChalmers/workshops): Reactions with no subsystem (part 4 of 11)
Organism: Saccharomyces cerevisiae S288C
2250 reactions and 700 genes.

reaction | equation | compartment | EC | gene rule | PMID
C-3 sterol dehydrogenase (4-methylzymosterol) | 4beta-methylzymosterol-4alpha-carboxylic acid + NAD => 3-dehydro-4-methylzymosterol + CO2 + H+ + NADH | cytoplasm | - | ERG26 | -
C-3 sterol keto reductase (4-methylzymosterol) | 3-dehydro-4-methylzymosterol + H+ + NADPH => 4alpha-methylzymosterol + NADP(+) | cytoplasm | - | ERG27 | -
C-4 methyl sterol oxidase | 4alpha-methylzymosterol + H+ + NADPH + oxygen => H2O + NADP(+) + zymosterol intermediate 1a | cytoplasm | - | ERG25 | -
C-4 methyl sterol oxidase | H+ + NADPH + oxygen + zymosterol intermediate 1a => 2 H2O + NADP(+) + zymosterol intermediate 1b | cytoplasm | - | ERG25 | -
C-4 methyl sterol oxidase | H+ + NADPH + oxygen + zymosterol intermediate 1b => H2O + NADP(+) + zymosterol intermediate 1c | cytoplasm | - | ERG25 | -
leucyl-tRNA synthetase | ATP + L-leucine + tRNA(Leu), mitchondrial => AMP + diphosphate + Leu-tRNA(Leu) | mitochondrion | - | NAM2 | -
leukotriene A4 hydrolase | H2O + leukotriene A4 <=> (5S,6S)-di-HETE | cytoplasm | - | LAP2 | -
leukotriene A4 hydrolase | H2O + leukotriene A4 <=> (5S,6S)-di-HETE | nucleus | - | LAP2 | -
leukotriene A4 hydrolase | H2O + leukotriene A4 <=> Delta(6)-trans,Delta(8)-cis-leukotriene B4 | cytoplasm | - | LAP2 | -
leukotriene A4 hydrolase | H2O + leukotriene A4 <=> Delta(6)-trans,Delta(8)-cis-leukotriene B4 | nucleus | - | LAP2 | -
leukotriene A4 hydrolase | H2O + leukotriene A4 <=> leukotriene B4 | cytoplasm | - | LAP2 | -
leukotriene A4 hydrolase | H2O + leukotriene A4 <=> leukotriene B4 | nucleus | - | LAP2 | -
lysyl-tRNA synthetase | ATP + L-lysine + tRNA(Lys), mitchondrial => AMP + diphosphate + Lys-tRNA(Lys) | mitochondrion | - | MSK1 | -
mannose-1-phosphate guanylyltransferase | D-mannose 1-phosphate + GTP + H+ => diphosphate + GDP-alpha-D-mannose | cytoplasm | - | PSA1 | -
beta-1,4 mannosyltransferase | GDP-alpha-D-mannose + N,N'-diacetylchitobiosyldiphosphodolichol => beta-D-mannosyldiacetylchitobiosyldiphosphodolichol + GDP | cytoplasm | - | ALG1 | -
methionyl-tRNA synthetase | ATP + L-methionine + tRNA(Met), mitchondrial => AMP + diphosphate + Met-tRNA(Met) | mitochondrion | - | MSM1 | -
MIPC synthase | GDP-alpha-D-mannose + inositol-P-ceramide A (C24) => GDP + mannosylinositol phosphorylceramide A (C24) | golgi | - | (CSG2 and CSH1) or (CSG2 and SUR1) | -
isa MIPC | mannosylinositol phosphorylceramide A (C24) => 0.964286 mannosylinositol phosphorylceramide | golgi | - | - | -
isa complex sphingolipid | mannosylinositol phosphorylceramide => 0.903226 complex sphingolipid | golgi | - | - | -
MIPC synthase | GDP-alpha-D-mannose + inositol-P-ceramide A (C26) => GDP + mannosylinositol phosphorylceramide A (C26) | golgi | - | (CSG2 and CSH1) or (CSG2 and SUR1) | -
isa MIPC | mannosylinositol phosphorylceramide A (C26) => mannosylinositol phosphorylceramide | golgi | - | - | -
MIPC synthase | GDP-alpha-D-mannose + inositol-P-ceramide B' (C24) => GDP + mannosylinositol phosphorylceramide B' (C24) | golgi | - | (CSG2 and CSH1) or (CSG2 and SUR1) | -
isa MIPC | mannosylinositol phosphorylceramide B' (C24) => 0.964286 mannosylinositol phosphorylceramide | golgi | - | - | -
MIPC synthase | GDP-alpha-D-mannose + inositol-P-ceramide B' (C26) => GDP + mannosylinositol phosphorylceramide B' (C26) | golgi | - | (CSG2 and CSH1) or (CSG2 and SUR1) | -
isa MIPC | mannosylinositol phosphorylceramide B' (C26) => mannosylinositol phosphorylceramide | golgi | - | - | -
MIPC synthase | GDP-alpha-D-mannose + inositol-P-ceramide B (C24) => GDP + mannosylinositol phosphorylceramide B (C24) | golgi | - | (CSG2 and CSH1) or (CSG2 and SUR1) | -
isa MIPC | mannosylinositol phosphorylceramide B (C24) => 0.964286 mannosylinositol phosphorylceramide | golgi | - | - | -
MIPC synthase | GDP-alpha-D-mannose + inositol-P-ceramide B (C26) => GDP + mannosylinositol phosphorylceramide B (C26) | golgi | - | (CSG2 and CSH1) or (CSG2 and SUR1) | -
isa MIPC | mannosylinositol phosphorylceramide B (C26) => mannosylinositol phosphorylceramide | golgi | - | - | -
MIPC synthase | GDP-alpha-D-mannose + inositol-P-ceramide C (C24) => GDP + mannosylinositol phosphorylceramide C (C24) | golgi | - | (CSG2 and CSH1) or (CSG2 and SUR1) | -
isa MIPC | mannosylinositol phosphorylceramide C (C24) => 0.964286 mannosylinositol phosphorylceramide | golgi | - | - | -
MIPC synthase | GDP-alpha-D-mannose + inositol-P-ceramide C (C26) => GDP + mannosylinositol phosphorylceramide C (C26) | golgi | - | (CSG2 and CSH1) or (CSG2 and SUR1) | -
isa MIPC | mannosylinositol phosphorylceramide C (C26) => mannosylinositol phosphorylceramide | golgi | - | - | -
MIPC synthase | GDP-alpha-D-mannose + inositol-P-ceramide D (C24) => GDP + mannosylinositol phosphorylceramide D (C24) | golgi | - | (CSG2 and CSH1) or (CSG2 and SUR1) | -
isa MIPC | mannosylinositol phosphorylceramide D (C24) => 0.964286 mannosylinositol phosphorylceramide | golgi | - | - | -
MIPC synthase | GDP-alpha-D-mannose + inositol-P-ceramide D (C26) => GDP + mannosylinositol phosphorylceramide D (C26) | golgi | - | (CSG2 and CSH1) or (CSG2 and SUR1) | -
isa MIPC | mannosylinositol phosphorylceramide D (C26) => mannosylinositol phosphorylceramide | golgi | - | - | -
NAD diphosphatase | H2O + NAD => AMP + 2 H+ + NMN | peroxisome | - | NPY1 | -
NAD kinase | ATP + NAD => ADP + H+ + NADP(+) | cytoplasm | - | YEF1 or UTR1 | -
NAD kinase | ATP + NAD => ADP + H+ + NADP(+) | mitochondrion | - | YEF1 or UTR1 or POS5 | -
NAD nucleosidase nuclear | H2O + NAD => ADP-ribose + H+ + nicotinamide | nucleus | - | SIR2 or HST4 or HST1 or HST3 or HST2 | -
NAD synthase | ATP + deamido-NAD(+) + H2O + L-glutamine <=> AMP + diphosphate + H+ + L-glutamate + NAD | nucleus | - | QNS1 | -
NADH kinase | ATP + NADH => ADP + H+ + NADPH | cytoplasm | - | YEF1 or UTR1 | -
NADH kinase mitochondrial | ATP + NADH => ADP + H+ + NADPH | mitochondrion | - | YEF1 or UTR1 or POS5 | -
NADH:ubiquinone oxidoreductase | H+ + NADH + ubiquinone-6 => NAD + ubiquinol-6 | mitochondrion | - | NDI1 | -
NAPRtase | H+ + nicotinate + PRPP => diphosphate + nicotinic acid D-ribonucleotide | mitochondrion | - | NPT1 | -
nicotinamide-nucleotide adenylyltransferase | ATP + H+ + NMN => diphosphate + NAD | nucleus | - | NMA2 or NMA1 | -
nicotinate-nucleotide diphosphorylase (carboxylating) | 2 H+ + PRPP + quinolinate => CO2 + diphosphate + nicotinic acid D-ribonucleotide | mitochondrion | - | BNA6 | -
nucleoside diphosphatase | ADP + H2O => AMP + H+ + phosphate | cytoplasm | - | YND1 | -
nucleoside diphosphatase | GDP + H2O => GMP + H+ + phosphate | cytoplasm | - | YND1 | -
nucleoside diphosphatase | H2O + UDP => H+ + phosphate + UMP | cytoplasm | - | YND1 | -
nucleoside diphosphatase | H2O + UDP => H+ + phosphate + UMP | golgi | - | GDA1 | -
nucleoside diphosphate kinase | ATP + GDP => ADP + GTP | cytoplasm | - | YNK1 | -
nucleoside triphosphatase | GTP + H2O => GDP + H+ + phosphate | cytoplasm | - | YND1 | -
nucleoside-diphosphatase (GDP), Golgi | GDP + H2O => GMP + H+ + phosphate | golgi | - | GDA1 | -
nucleoside-diphosphate kinase (ATP:UDP) | ATP + UDP => ADP + UTP | cytoplasm | - | YNK1 | -
CTP synthase (NH3) | ammonium + ATP + UTP => ADP + CTP + 2 H+ + phosphate | cytoplasm | - | URA7 or URA8 | -
nucleoside triphosphatase | H2O + UTP => H+ + phosphate + UDP | cytoplasm | - | YND1 | -
orotidine-5'-phosphate decarboxylase | H+ + orotidine 5'-(dihydrogen phosphate) => CO2 + UMP | cytoplasm | - | URA3 | -
phenylalanyl-tRNA synthetase | ATP + L-phenylalanine + tRNA(Phe), mitchondrial => AMP + diphosphate + Phe-tRNA(Phe) | mitochondrion | - | MSF1 | -
porphobilinogen synthase | 2 5-aminolevulinate => H+ + 2 H2O + porphobilinogen | cytoplasm | - | HEM2 | -
hydroxymethylbilane synthase | H2O + 4 porphobilinogen => 4 ammonium + preuroporphyrinogen | cytoplasm | - | HEM3 | -
uroporphyrinogen-III synthase | preuroporphyrinogen => H2O + uroporphyrinogen III | cytoplasm | - | HEM4 | -
uroporphyrinogen decarboxylase (uroporphyrinogen III) | 4 H+ + uroporphyrinogen III => 4 CO2 + coproporphyrinogen III | cytoplasm | - | HEM12 | -
coproporphyrinogen oxidase (O2 required) | coproporphyrinogen III + 2 H+ + oxygen => 2 CO2 + 2 H2O + protoporphyrinogen | cytoplasm | - | HEM13 | -
proline oxidase (NAD) | FAD + L-proline => 1-pyrroline-5-carboxylate + FADH2 | mitochondrion | - | PUT1 | -
protoporphyrinogen oxidase | 3 oxygen + 2 protoporphyrinogen => 6 H2O + 2 protoporphyrin | mitochondrion | - | HEM14 | -
ferrochelatase | iron + protoporphyrin => ferroheme b + 2 H+ | mitochondrion | - | HEM15 | -
Heme O synthase | farnesyl diphosphate + ferroheme b + H2O => diphosphate + heme o | mitochondrion | - | COX10 | -
heme O monooxygenase | heme o + NADH + oxygen => H2O + heme a + NAD | mitochondrion | - | ARH1 and YAH1 | -
purine-nucleoside phosphorylase | nicotinamide ribose + phosphate => alpha-D-ribose 1-phosphate + H+ + nicotinamide | cytoplasm | - | URH1 and MEU1 and PNP1 | -
nicotinamidase | H2O + nicotinamide => ammonium + nicotinate | cytoplasm | - | PNC1 | -
guanosine phosphorylase | guanosine + phosphate <=> alpha-D-ribose 1-phosphate + guanine | mitochondrion | - | PNP1 | -
pyridoxine oxidase | oxygen + pyridoxine => hydrogen peroxide + pyridoxal | cytoplasm | - | PDX3 | -
pyridoxal oxidase | ammonium + 2 H2O + 0.5 oxygen + pyridoxal => 2 hydrogen peroxide + pyridoxamine | cytoplasm | - | PDX3 | -
pyridoxamine kinase | ATP + pyridoxamine => ADP + H+ + pyridoxamine 5'-phosphate | cytoplasm | - | - | -
pyridoxamine 5'-phosphate oxidase | H2O + oxygen + pyridoxamine 5'-phosphate => ammonium + hydrogen peroxide + pyridoxal 5'-phosphate | cytoplasm | - | PDX3 | -
pyridoxine 5'-phosphate oxidase | oxygen + pyridoxine 5'-phosphate <=> hydrogen peroxide + pyridoxal 5'-phosphate | cytoplasm | - | PDX3 | -
pyridoxamine phosphatase | H2O + pyridoxamine 5'-phosphate => phosphate + pyridoxamine | cytoplasm | - | - | -
pyridoxal kinase | ATP + pyridoxal => ADP + H+ + pyridoxal 5'-phosphate | cytoplasm | - | - | -
riboflavin kinase | ATP + riboflavin => ADP + FMN + H+ | mitochondrion | - | FMN1 | -
FMN adenylyltransferase | ATP + FMN + H+ => diphosphate + FAD | mitochondrion | - | - | -
ribonucleotide reductase | ADP + TRX1 => dADP + H2O + TRX1 disulphide | nucleus | - | RNR1 or RNR4 or RNR3 or RNR2 | -
ribonucleotide reductase | CDP + TRX1 => dCDP + H2O + TRX1 disulphide | nucleus | - | RNR1 or RNR4 or RNR3 or RNR2 | -
ribonucleotide reductase | GDP + TRX1 => dGDP + H2O + TRX1 disulphide | nucleus | - | RNR1 or RNR4 or RNR3 or RNR2 | -
ribosylnicotinamide kinase | ATP + nicotinamide ribose => ADP + H+ + NMN | cytoplasm | - | NRK1 | -
nicotinamide-nucleotide adenylyltransferase | ATP + H+ + NMN => diphosphate + NAD | cytoplasm | - | NMA1 | -
S-adenosyl-L-methionine:3-hexaprenyl-4,5-dihydroxylate O-methyltransferase | 3-hexaprenyl-4,5-dihydroxybenzoic acid + S-adenosyl-L-methionine => 3-hexaprenyl-4-hydroxy-5-methoxybenzoic acid + H+ + S-adenosyl-L-homocysteine | mitochondrion | - | COQ4 and COQ8 and COQ6 and COQ9 and COQ5 and COQ3 and CAT5 | -
3-hexaprenyl-4-hydroxy-5-methoxybenzoate decarboxylase | 3-hexaprenyl-4-hydroxy-5-methoxybenzoic acid + H+ => 2-hexaprenyl-6-methoxyphenol + CO2 | mitochondrion | - | - | -
2-hexaprenyl-6-methoxyphenol monooxygenase | 2-hexaprenyl-6-methoxyphenol + oxygen => 2-hexaprenyl-6-methoxy-1,4-benzoquinone + H2O | mitochondrion | - | COQ4 and COQ8 and COQ6 and COQ9 and COQ5 and COQ3 and CAT5 | -
2-hexaprenyl-6-methoxy-1,4-benzoquinone methyltransferase | 2-hexaprenyl-6-methoxy-1,4-benzoquinone + S-adenosyl-L-methionine => 2-hexaprenyl-6-methoxy-3-methyl-1,4-benzoquinone + H+ + S-adenosyl-L-homocysteine | mitochondrion | - | COQ4 and COQ8 and COQ6 and COQ9 and COQ5 and COQ3 and CAT5 | -
quinone oxidoreductase | 2-hexaprenyl-6-methoxy-3-methyl-1,4-benzoquinone + H+ + NADH + oxygen => 2-hexaprenyl-5-hydroxy-6-methoxy-3-methyl-1,4-benzoquinone + H2O + NAD | mitochondrion | - | COQ4 and COQ8 and COQ6 and COQ9 and COQ5 and COQ3 and CAT5 | -
hexaprenyldihydroxybenzoate methyltransferase | 2-hexaprenyl-5-hydroxy-6-methoxy-3-methyl-1,4-benzoquinone + H+ + S-adenosyl-L-methionine => S-adenosyl-L-homocysteine + ubiquinol-6 | mitochondrion | - | COQ4 and COQ8 and COQ6 and COQ9 and COQ5 and COQ3 and CAT5 | -
serine palmitotransferase | L-serine + palmitoyl-CoA => 3-ketosphinganine + CO2 + CoA | endoplasmic reticulum | - | (TSC3 and LCB2 and LCB1) or (LCB2 and LCB1) | -
3-dehydrosphinganine reductase | 3-ketosphinganine + 2 H+ + NADPH => NADP(+) + sphinganine | endoplasmic reticulum | - | TSC10 | -
ceramide-1 synthase (24C) | sphinganine + tetracosanoyl-CoA => ceramide-1 (C24) + CoA + H+ | endoplasmic reticulum | - | (LAG1 and LIP1) or (LAC1 and LIP1) | -
ceramide-1 synthase (26C) | hexacosanoyl-CoA + sphinganine => ceramide-1 (C26) + CoA + H+ | endoplasmic reticulum | - | (LAG1 and LIP1) or (LAC1 and LIP1) | -
phytosphingosine synthesis | H+ + NADPH + oxygen + sphinganine => H2O + NADP(+) + phytosphingosine | endoplasmic reticulum | - | SUR2 | -
sphingolipid long chain base kinase (sphinganine) | ATP + sphinganine => ADP + H+ + sphinganine 1-phosphate | endoplasmic reticulum | - | LCB5 or LCB4 | -
sphinganine phosphate lyase | sphinganine 1-phosphate => hexadecanal + O-phosphoethanolamine | endoplasmic reticulum | - | DPL1 | -
sphingoid base-phosphate phosphatase (sphinganine 1-phosphatase) | H2O + sphinganine 1-phosphate => phosphate + sphinganine | endoplasmic reticulum | - | LCB3 or YSR3 | -
squalene epoxidase (NAD) | H+ + NADH + oxygen + squalene => (S)-2,3-epoxysqualene + H2O + NAD | endoplasmic reticulum | - | ERG1 | -
squalene epoxidase (NADP) | H+ + NADPH + oxygen + squalene => (S)-2,3-epoxysqualene + H2O + NADP(+) | endoplasmic reticulum | - | ERG1 | -
sucrose hydrolyzing enxyme | H2O + sucrose => D-fructose + D-glucose | extracellular | - | SUC2 | -
sulfate adenylyltransferase | ATP + H+ + sulphate => 5'-adenylyl sulfate + diphosphate | cytoplasm | - | MET3 | -
adenylyl-sulfate kinase | 5'-adenylyl sulfate + ATP => 3'-phospho-5'-adenylyl sulfate + ADP + H+ | cytoplasm | - | MET14 | -
sulfate adenylyltransferase (ADP) | ADP + H+ + sulphate => 5'-adenylyl sulfate + phosphate | cytoplasm | - | APA1 | -
thiamin diphosphatase | 2 H2O + TDP => H+ + 2 phosphate + thiamine | extracellular | - | PHO3 | -
thiamin phosphatase | H2O + TMP => phosphate + thiamine | extracellular | - | PHO3 | -
thioredoxin | hydrogen peroxide + TRX1 => 2 H2O + TRX1 disulphide | nucleus | - | (TRX2 and DOT5) or (DOT5 and TRX1) | -
threonyl-tRNA synthetase | ATP + L-threonine + tRNA(Thr), mitchondrial => AMP + diphosphate + Thr-tRNA(Thr) | mitochondrion | - | MST1 | -
trans-pentaprenyltranstransferase | isopentenyl diphosphate + pentaprenyl diphosphate => diphosphate + hexaprenyl diphosphate | mitochondrion | - | COQ1 | -
tryptophanyl-tRNA synthetase | ATP + L-tryptophan + tRNA(Trp), mitchondrial => AMP + diphosphate + Trp-tRNA(Trp) | mitochondrion | - | MSW1 | -
tyrosyl-tRNA synthetase | ATP + L-tyrosine + tRNA(Tyr), mitchondrial => AMP + diphosphate + Tyr-tRNA(Tyr) | mitochondrion | - | MSY1 | -
UMP kinase | ATP + UMP => ADP + UDP | nucleus | - | URA6 | -
uridylate kinase (dUMP) | ATP + dUMP => ADP + dUDP | nucleus | - | URA6 | -
valyl-tRNA synthetase | ATP + L-valine + tRNA(Val), mitchondrial => AMP + diphosphate + Val-tRNA(Val) | mitochondrion | - | VAS1 | -
xylose reductase | D-xylose + H+ + NADPH => NADP(+) + xylitol | cytoplasm | - | GRE3 | -
xylitol dehydrogenase (D-xyulose-forming) | NAD + xylitol => D-xylulose + H+ + NADH | cytoplasm | - | XYL2 | -
xylulokinase | ATP + D-xylulose => ADP + D-xylulose 5-phosphate + H+ | cytoplasm | - | XKS1 | -
pyridoxine kinase | ATP + pyridoxine => ADP + H+ + pyridoxine 5'-phosphate | cytoplasm | - | BUD16 | -
fatty-acid--CoA ligase (dodecanoate), ER membrane | CoA + ATP + laurate <=> lauroyl-CoA + AMP + diphosphate | endoplasmic reticulum membrane | - | FAA1 | -
elongase I (3-oxotetradecanoyl-CoA) | lauroyl-CoA + malonyl-CoA + H+ => CO2 + CoA + 3-oxotetradecanoyl-CoA | endoplasmic reticulum membrane | - | ELO1 | -
B-ketoacyl-CoA reductase ((S)-3-hydroxytetradecanoyl-CoA) | H+ + 3-oxotetradecanoyl-CoA + NADPH => NADP(+) + (S)-3-hydroxytetradecanoyl-CoA | endoplasmic reticulum membrane | - | IFA38 | -
B-hydroxyacyl-CoA dehydratase (trans-tetradec-2-enoyl-CoA) | (S)-3-hydroxytetradecanoyl-CoA <=> H2O + trans-tetradec-2-enoyl-CoA | endoplasmic reticulum membrane | - | PHS1 | -
trans-2-enoyl-CoA reductase (n-C14:0CoA) | H+ + NADPH + trans-tetradec-2-enoyl-CoA => myristoyl-CoA + NADP(+) | endoplasmic reticulum membrane | - | TSC13 | -
elongase I (3-oxopalmitoyl-CoA) | malonyl-CoA + H+ + myristoyl-CoA => CO2 + CoA + 3-oxopalmitoyl-CoA | endoplasmic reticulum membrane | - | ELO1 | -
B-ketoacyl-CoA reductase ((S)-3-hydroxypalmitoyl-CoA) | H+ + 3-oxopalmitoyl-CoA + NADPH => NADP(+) + (S)-3-hydroxypalmitoyl-CoA | endoplasmic reticulum membrane | - | IFA38 | -
B-hydroxyacyl-CoA dehydratase (trans-hexadec-2-enoyl-CoA) | (S)-3-hydroxypalmitoyl-CoA <=> H2O + trans-hexadec-2-enoyl-CoA | endoplasmic reticulum membrane | - | PHS1 | -
trans-2-enoyl-CoA reductase (n-C16:0CoA) | H+ + NADPH + trans-hexadec-2-enoyl-CoA => palmitoyl-CoA + NADP(+) | endoplasmic reticulum membrane | - | TSC13 | -
elongase II (3-oxooctadecanoyl-CoA) | malonyl-CoA + H+ + palmitoyl-CoA => CO2 + CoA + 3-oxooctadecanoyl-CoA | endoplasmic reticulum membrane | - | ELO2 | -
B-ketoacyl-CoA reductase (3-hydroxyoctadecanoyl-CoA) | H+ + 3-oxooctadecanoyl-CoA + NADPH => NADP(+) + 3-hydroxyoctadecanoyl-CoA | endoplasmic reticulum membrane | - | IFA38 | -
B-hydroxyacyl-CoA dehydratase (trans-octadec-2-enoyl-CoA) | 3-hydroxyoctadecanoyl-CoA <=> H2O + trans-octadec-2-enoyl-CoA | endoplasmic reticulum membrane | - | PHS1 | -
trans-2-enoyl-CoA reductase (n-C18:0CoA) | H+ + NADPH + trans-octadec-2-enoyl-CoA => stearoyl-CoA + NADP(+) | endoplasmic reticulum membrane | - | TSC13 | -
elongase II or III (3-oxoicosanoyl-CoA) | malonyl-CoA + H+ + stearoyl-CoA => CO2 + CoA + 3-oxoicosanoyl-CoA | endoplasmic reticulum membrane | - | ELO2 or ELO3 | -
B-ketoacyl-CoA reductase (3-hydroxyicosanoyl-CoA) | H+ + 3-oxoicosanoyl-CoA + NADPH => NADP(+) + 3-hydroxyicosanoyl-CoA | endoplasmic reticulum membrane | - | IFA38 | -
B-hydroxyacyl-CoA dehydratase (trans-icos-2-enoyl-CoA) | 3-hydroxyicosanoyl-CoA <=> H2O + trans-icos-2-enoyl-CoA | endoplasmic reticulum membrane | - | PHS1 | -
trans-2-enoyl-CoA reductase (n-C20:0CoA) | H+ + NADPH + trans-icos-2-enoyl-CoA => icosanoyl-CoA + NADP(+) | endoplasmic reticulum membrane | - | TSC13 | -
elongase II or III (3-oxodocosanoyl-CoA) | malonyl-CoA + H+ + icosanoyl-CoA => CO2 + CoA + 3-oxodocosanoyl-CoA | endoplasmic reticulum membrane | - | ELO2 or ELO3 | -
B-ketoacyl-CoA reductase (3-hydroxydocosanoyl-CoA) | H+ + 3-oxodocosanoyl-CoA + NADPH => NADP(+) + 3-hydroxydocosanoyl-CoA | endoplasmic reticulum membrane | - | IFA38 | -
B-hydroxyacyl-CoA dehydratase (trans-docos-2-enoyl-CoA) | 3-hydroxydocosanoyl-CoA <=> H2O + trans-docos-2-enoyl-CoA | endoplasmic reticulum membrane | - | PHS1 | -
trans-2-enoyl-CoA reductase (n-C22:0CoA) | H+ + NADPH + trans-docos-2-enoyl-CoA => docosanoyl-CoA + NADP(+) | endoplasmic reticulum membrane | - | TSC13 | -
elongase II or III (3-oxotetracosanoyl-CoA) | malonyl-CoA + H+ + docosanoyl-CoA => CO2 + CoA + 3-oxotetracosanoyl-CoA | endoplasmic reticulum membrane | - | ELO2 or ELO3 | -
B-ketoacyl-CoA reductase (3-hydroxytetracosanoyl-CoA) | H+ + 3-oxotetracosanoyl-CoA + NADPH => NADP(+) + 3-hydroxytetracosanoyl-CoA | endoplasmic reticulum membrane | - | IFA38 | -
B-hydroxyacyl-CoA dehydratase (trans-tetracos-2-enoyl-CoA) | 3-hydroxytetracosanoyl-CoA <=> H2O + trans-tetracos-2-enoyl-CoA | endoplasmic reticulum membrane | - | PHS1 | -
trans-2-enoyl-CoA reductase (n-C24:0CoA) | H+ + NADPH + trans-tetracos-2-enoyl-CoA => tetracosanoyl-CoA + NADP(+) | endoplasmic reticulum membrane | - | TSC13 | -
elongase III (3-oxohexacosanoyl-CoA) | malonyl-CoA + H+ + tetracosanoyl-CoA => CO2 + CoA + 3-oxohexacosanoyl-CoA | endoplasmic reticulum membrane | - | ELO3 | -
B-ketoacyl-CoA reductase ((S)-3-hydroxyhexacosanoyl-CoA) | H+ + 3-oxohexacosanoyl-CoA + NADPH => NADP(+) + (S)-3-hydroxyhexacosanoyl-CoA | endoplasmic reticulum membrane | - | IFA38 | -
B-hydroxyacyl-CoA dehydratase (trans-hexacos-2-enoyl-CoA) | (S)-3-hydroxyhexacosanoyl-CoA <=> H2O + trans-hexacos-2-enoyl-CoA | endoplasmic reticulum membrane | - | PHS1 | -
trans-2-enoyl-CoA reductase (n-C26:0CoA) | H+ + NADPH + trans-hexacos-2-enoyl-CoA => NADP(+) + hexacosanoyl-CoA | endoplasmic reticulum membrane | - | TSC13 | -
fatty-acid--CoA ligase (cerotic acid), ER membrane | CoA + ATP + cerotic acid <=> hexacosanoyl-CoA + AMP + diphosphate | endoplasmic reticulum membrane | - | FAT1 | -
fatty-acid--CoA ligase (lignoceric acid), ER membrane | CoA + ATP + lignoceric acid <=> tetracosanoyl-CoA + AMP + diphosphate | endoplasmic reticulum membrane | - | FAT1 | -
fatty-acid--CoA ligase (behenate), ER membrane | CoA + ATP + behenate <=> docosanoyl-CoA + AMP + diphosphate | endoplasmic reticulum membrane | - | FAT1 | -
stearoyl-CoA desaturase (n-C18:0CoA -> n-C18:1CoA), ER membrane | H+ + stearoyl-CoA + oxygen + NADH => 2 H2O + NAD + oleoyl-CoA | endoplasmic reticulum membrane | - | OLE1 | -
acyl-CoA:sterol acyltransferase (oleoyl-CoA:episterol), ER membrane | oleoyl-CoA + episterol <=> CoA + episteryl oleate | endoplasmic reticulum membrane | - | ARE1 | -
acyl-CoA:sterol acyltransferase (oleoyl-CoA:ergosterol), ER membrane | oleoyl-CoA + ergosterol <=> CoA + ergosteryl oleate | endoplasmic reticulum membrane | - | ARE1 or ARE2 | -
isa ergosterol ester for ergosteryl oleate | ergosteryl oleate => ergosterol ester | endoplasmic reticulum membrane | - | - | -
acyl-CoA:sterol acyltransferase (oleoyl-CoA:fecosterol), ER membrane | oleoyl-CoA + fecosterol <=> CoA + fecosteryl oleate | endoplasmic reticulum membrane | - | ARE1 | -
acyl-CoA:sterol acyltransferase (oleoyl-CoA:lanosterol), ER membrane | oleoyl-CoA + lanosterol <=> CoA + lanosteryl oleate | endoplasmic reticulum membrane | - | ARE1 | -
acyl-CoA:sterol acyltransferase (oleoyl-CoA:zymosterol), ER membrane | oleoyl-CoA + zymosterol <=> CoA + zymosteryl oleate | endoplasmic reticulum membrane | - | ARE1 | -
fatty-acid--CoA ligase (octadecenoate), ER membrane | CoA + ATP + oleate <=> oleoyl-CoA + AMP + diphosphate | endoplasmic reticulum membrane | - | FAA4 or FAA1 | -
glycerol-3-phosphate acyltransferase (18:1), ER membrane | oleoyl-CoA + glycerol 3-phosphate => CoA + 1-acyl-sn-glycerol 3-phosphate (18:1) | endoplasmic reticulum membrane | - | GPT2 | -
1-acyl-sn-glycerol-3-phosphate acyltransferase (1-18:1, 2-16:1), ER membrane | palmitoleoyl-CoA + 1-acyl-sn-glycerol 3-phosphate (18:1) => CoA + phosphatidate (1-18:1, 2-16:1) | endoplasmic reticulum membrane | - | ALE1 | -
PA phosphatase (1-18:1, 2-16:1), ER membrane | H2O + phosphatidate (1-18:1, 2-16:1) => phosphate + diglyceride (1-18:1, 2-16:1) | endoplasmic reticulum membrane | - | PAH1 | -
diacylglycerol acyltransferase (1-18:1, 2-16:1, 3-16:0), ER membrane | palmitoyl-CoA + diglyceride (1-18:1, 2-16:1) => CoA + triglyceride (1-18:1, 2-16:1, 3-16:0) | endoplasmic reticulum membrane | - | ARE1 or ARE2 or DGA1 | -
isa triglyceride for TAG (1-18:1, 2-16:1, 3-16:0) | triglyceride (1-18:1, 2-16:1, 3-16:0) => 0.654321 triglyceride | endoplasmic reticulum membrane | - | - | -
diacylglycerol acyltransferase (1-18:1, 2-16:1, 3-16:1), ER membrane | palmitoleoyl-CoA + diglyceride (1-18:1, 2-16:1) => CoA + triglyceride (1-18:1, 2-16:1, 3-16:1) | endoplasmic reticulum membrane | - | ARE1 or ARE2 or DGA1 | -
PE (1-16:0, 2-16:1) diacylglycerol (1-18:1, 2-16:1) acyltransferase, ER membrane | diglyceride (1-18:1, 2-16:1) + phosphatidylethanolamine (1-16:0, 2-16:1) <=> triglyceride (1-18:1, 2-16:1, 3-16:1) + 1-acylglycerophosphoethanolamine (16:0) | endoplasmic reticulum membrane | - | LRO1 | -
PE (1-16:1, 2-16:1) diacylglycerol (1-18:1, 2-16:1) acyltransferase, ER membrane | diglyceride (1-18:1, 2-16:1) + phosphatidylethanolamine (1-16:1, 2-16:1) <=> triglyceride (1-18:1, 2-16:1, 3-16:1) + 1-acylglycerophosphoethanolamine (16:1) | endoplasmic reticulum membrane | - | LRO1 | -
PE (1-18:0, 2-16:1) diacylglycerol (1-18:1, 2-16:1) acyltransferase, ER membrane | diglyceride (1-18:1, 2-16:1) + phosphatidylethanolamine (1-18:0, 2-16:1) <=> triglyceride (1-18:1, 2-16:1, 3-16:1) + 1-acylglycerophosphoethanolamine (18:0) | endoplasmic reticulum membrane | - | LRO1 | -
PE (1-18:1, 2-16:1) diacylglycerol (1-18:1, 2-16:1) acyltransferase, ER membrane | diglyceride (1-18:1, 2-16:1) + phosphatidylethanolamine (1-18:1, 2-16:1) <=> triglyceride (1-18:1, 2-16:1, 3-16:1) + 1-acylglycerophosphoethanolamine (18:1) | endoplasmic reticulum membrane | - | LRO1 | -
PC (1-16:0, 2-16:1) diacylglycerol (1-18:1, 2-16:1) acyltransferase, ER membrane | diglyceride (1-18:1, 2-16:1) + phosphatidylcholine (1-16:0, 2-16:1) <=> triglyceride (1-18:1, 2-16:1, 3-16:1) + 1-acylglycerophosphocholine (16:0) | endoplasmic reticulum membrane | - | LRO1 | -
PC (1-16:1, 2-16:1) diacylglycerol (1-18:1, 2-16:1) acyltransferase, ER membrane | diglyceride (1-18:1, 2-16:1) + phosphatidylcholine (1-16:1, 2-16:1) <=> triglyceride (1-18:1, 2-16:1, 3-16:1) + 1-acylglycerophosphocholine (16:1) | endoplasmic reticulum membrane | - | LRO1 | -
PC (1-18:0, 2-16:1) diacylglycerol (1-18:1, 2-16:1) acyltransferase, ER membrane | diglyceride (1-18:1, 2-16:1) + phosphatidylcholine (1-18:0, 2-16:1) <=> triglyceride (1-18:1, 2-16:1, 3-16:1) + 1-acylglycerophosphocholine (18:0) | endoplasmic reticulum membrane | - | LRO1 | -
PC (1-18:1, 2-16:1) diacylglycerol (1-18:1, 2-16:1) acyltransferase, ER membrane | diglyceride (1-18:1, 2-16:1) + phosphatidylcholine (1-18:1, 2-16:1) <=> triglyceride (1-18:1, 2-16:1, 3-16:1) + 1-acylglycerophosphocholine (18:1) | endoplasmic reticulum membrane | - | LRO1 | -
isa triglyceride for TAG (1-18:1, 2-16:1, 3-16:1) | triglyceride (1-18:1, 2-16:1, 3-16:1) => 0.654321 triglyceride | endoplasmic reticulum membrane | - | - | -
PC (1-18:1, 2-16:1) diacylglycerol (1-16:0, 2-16:1) acyltransferase, ER membrane | diglyceride (1-16:0, 2-16:1) + phosphatidylcholine (1-18:1, 2-16:1) <=> triglyceride (1-16:0, 2-16:1, 3-16:1) + 1-acylglycerophosphocholine (18:1) | endoplasmic reticulum membrane | - | LRO1 | -
PE (1-16:0, 2-16:1) diacylglycerol (1-16:0, 2-16:1) acyltransferase, ER membrane | diglyceride (1-16:0, 2-16:1) + phosphatidylethanolamine (1-16:0, 2-16:1) <=> triglyceride (1-16:0, 2-16:1, 3-16:1) + 1-acylglycerophosphoethanolamine (16:0) | endoplasmic reticulum membrane | - | LRO1 | -
PE (1-16:1, 2-16:1) diacylglycerol (1-16:0, 2-16:1) acyltransferase, ER membrane | diglyceride (1-16:0, 2-16:1) + phosphatidylethanolamine (1-16:1, 2-16:1) <=> triglyceride (1-16:0, 2-16:1, 3-16:1) + 1-acylglycerophosphoethanolamine (16:1) | endoplasmic reticulum membrane | - | LRO1 | -
PE (1-18:0, 2-16:1) diacylglycerol (1-16:0, 2-16:1) acyltransferase, ER membrane | diglyceride (1-16:0, 2-16:1) + phosphatidylethanolamine (1-18:0, 2-16:1) <=> triglyceride (1-16:0, 2-16:1, 3-16:1) + 1-acylglycerophosphoethanolamine (18:0) | endoplasmic reticulum membrane | - | LRO1 | -
PE (1-18:1, 2-16:1) diacylglycerol (1-16:0, 2-16:1) acyltransferase, ER membrane | diglyceride (1-16:0, 2-16:1) + phosphatidylethanolamine (1-18:1, 2-16:1) <=> triglyceride (1-16:0, 2-16:1, 3-16:1) + 1-acylglycerophosphoethanolamine (18:1) | endoplasmic reticulum membrane | - | LRO1 | -
PC (1-16:0, 2-16:1) diacylglycerol (1-16:0, 2-16:1) acyltransferase, ER membrane | diglyceride (1-16:0, 2-16:1) + phosphatidylcholine (1-16:0, 2-16:1) <=> triglyceride (1-16:0, 2-16:1, 3-16:1) + 1-acylglycerophosphocholine (16:0) | endoplasmic reticulum membrane | - | LRO1 | -
PC (1-16:1, 2-16:1) diacylglycerol (1-16:0, 2-16:1) acyltransferase, ER membrane | diglyceride (1-16:0, 2-16:1) + phosphatidylcholine (1-16:1, 2-16:1) <=> triglyceride (1-16:0, 2-16:1, 3-16:1) + 1-acylglycerophosphocholine (16:1) | endoplasmic reticulum membrane | - | LRO1 | -
PC (1-18:0, 2-16:1) diacylglycerol (1-16:0, 2-16:1) acyltransferase, ER membrane | diglyceride (1-16:0, 2-16:1) + phosphatidylcholine (1-18:0, 2-16:1) <=> triglyceride (1-16:0, 2-16:1, 3-16:1) + 1-acylglycerophosphocholine (18:0) | endoplasmic reticulum membrane | - | LRO1 | -
isa triglyceride for TAG (1-16:0, 2-16:1, 3-16:1) | triglyceride (1-16:0, 2-16:1, 3-16:1) => 0.62963 triglyceride | endoplasmic reticulum membrane | - | - | -
PC (1-18:0, 2-18:1) diacylglycerol (1-16:0, 2-16:1) acyltransferase, ER membrane | diglyceride (1-16:0, 2-16:1) + phosphatidylcholine (1-18:0, 2-18:1) <=> triglyceride (1-16:0, 2-16:1, 3-18:1) + 1-acylglycerophosphocholine (18:0) | endoplasmic reticulum membrane | - | LRO1 | -
PE (1-16:0, 2-18:1) diacylglycerol (1-16:0, 2-16:1) acyltransferase, ER membrane | diglyceride (1-16:0, 2-16:1) + phosphatidylethanolamine (1-16:0, 2-18:1) <=> triglyceride (1-16:0, 2-16:1, 3-18:1) + 1-acylglycerophosphoethanolamine (16:0) | endoplasmic reticulum membrane | - | LRO1 | -
PE (1-16:1, 2-18:1) diacylglycerol (1-16:0, 2-16:1) acyltransferase, ER membrane | diglyceride (1-16:0, 2-16:1) + phosphatidylethanolamine (1-16:1, 2-18:1) <=> triglyceride (1-16:0, 2-16:1, 3-18:1) + 1-acylglycerophosphoethanolamine (16:1) | endoplasmic reticulum membrane | - | LRO1 | -
PE (1-18:0, 2-18:1) diacylglycerol (1-16:0, 2-16:1) acyltransferase, ER membrane | diglyceride (1-16:0, 2-16:1) + phosphatidylethanolamine (1-18:0, 2-18:1) <=> triglyceride (1-16:0, 2-16:1, 3-18:1) + 1-acylglycerophosphoethanolamine (18:0) | endoplasmic reticulum membrane | - | LRO1 | -
PE (1-18:1, 2-18:1) diacylglycerol (1-16:0, 2-16:1) acyltransferase, ER membrane | diglyceride (1-16:0, 2-16:1) + phosphatidylethanolamine (1-18:1, 2-18:1) <=> triglyceride (1-16:0, 2-16:1, 3-18:1) + 1-acylglycerophosphoethanolamine (18:1) | endoplasmic reticulum membrane | - | LRO1 | -
PC (1-16:0, 2-18:1) diacylglycerol (1-16:0, 2-16:1) acyltransferase, ER membrane | diglyceride (1-16:0, 2-16:1) + phosphatidylcholine (1-16:0, 2-18:1) <=> triglyceride (1-16:0, 2-16:1, 3-18:1) + 1-acylglycerophosphocholine (16:0) | endoplasmic reticulum membrane | - | LRO1 | -
PC (1-16:1, 2-18:1) diacylglycerol (1-16:0, 2-16:1) acyltransferase, ER membrane | diglyceride (1-16:0, 2-16:1) + phosphatidylcholine (1-16:1, 2-18:1) <=> triglyceride (1-16:0, 2-16:1, 3-18:1) + 1-acylglycerophosphocholine (16:1) | endoplasmic reticulum membrane | - | LRO1 | -
PC (1-18:1, 2-18:1) diacylglycerol (1-16:0, 2-16:1) acyltransferase, ER membrane | diglyceride (1-16:0, 2-16:1) + phosphatidylcholine (1-18:1, 2-18:1) <=> triglyceride (1-16:0, 2-16:1, 3-18:1) + 1-acylglycerophosphocholine (18:1) | endoplasmic reticulum membrane | - | LRO1 | -
isa triglyceride for TAG (1-16:0, 2-16:1, 3-18:1) | triglyceride (1-16:0, 2-16:1, 3-18:1) => 0.654321 triglyceride | endoplasmic reticulum membrane | - | - | -
PC (1-18:1, 2-16:1) diacylglycerol (1-16:1, 2-16:1) acyltransferase, ER membrane | diglyceride (1-16:1, 2-16:1) + phosphatidylcholine (1-18:1, 2-16:1) <=> triglyceride (1-16:1, 2-16:1, 3-16:1) + 1-acylglycerophosphocholine (18:1) | endoplasmic reticulum membrane | - | LRO1 | -
PE (1-16:0, 2-16:1) diacylglycerol (1-16:1, 2-16:1) acyltransferase, ER membrane | diglyceride (1-16:1, 2-16:1) + phosphatidylethanolamine (1-16:0, 2-16:1) <=> triglyceride (1-16:1, 2-16:1, 3-16:1) + 1-acylglycerophosphoethanolamine (16:0) | endoplasmic reticulum membrane | - | LRO1 | -
PE (1-16:1, 2-16:1) diacylglycerol (1-16:1, 2-16:1) acyltransferase, ER membrane | diglyceride (1-16:1, 2-16:1) + phosphatidylethanolamine (1-16:1, 2-16:1) <=> triglyceride (1-16:1, 2-16:1, 3-16:1) + 1-acylglycerophosphoethanolamine (16:1) | endoplasmic reticulum membrane | - | LRO1 | -
PE (1-18:0, 2-16:1) diacylglycerol (1-16:1, 2-16:1) acyltransferase, ER membrane | diglyceride (1-16:1, 2-16:1) + phosphatidylethanolamine (1-18:0, 2-16:1) <=> triglyceride (1-16:1, 2-16:1, 3-16:1) + 1-acylglycerophosphoethanolamine (18:0) | endoplasmic reticulum membrane | - | LRO1 | -
PE (1-18:1, 2-16:1) diacylglycerol (1-16:1, 2-16:1) acyltransferase, ER membrane | diglyceride (1-16:1, 2-16:1) + phosphatidylethanolamine (1-18:1, 2-16:1) <=> triglyceride (1-16:1, 2-16:1, 3-16:1) + 1-acylglycerophosphoethanolamine (18:1) | endoplasmic reticulum membrane | - | LRO1 | -
PC (1-16:0, 2-16:1) diacylglycerol (1-16:1, 2-16:1) acyltransferase, ER membrane | diglyceride (1-16:1, 2-16:1) + phosphatidylcholine (1-16:0, 2-16:1) <=> triglyceride (1-16:1, 2-16:1, 3-16:1) + 1-acylglycerophosphocholine (16:0) | endoplasmic reticulum membrane | - | LRO1 | -
PC (1-16:1, 2-16:1) diacylglycerol (1-16:1, 2-16:1) acyltransferase, ER membrane | diglyceride (1-16:1, 2-16:1) + phosphatidylcholine (1-16:1, 2-16:1) <=> triglyceride (1-16:1, 2-16:1, 3-16:1) + 1-acylglycerophosphocholine (16:1) | endoplasmic reticulum membrane | - | LRO1 | -
PC (1-18:0, 2-16:1) diacylglycerol (1-16:1, 2-16:1) acyltransferase, ER membrane | diglyceride (1-16:1, 2-16:1) + phosphatidylcholine (1-18:0, 2-16:1) <=> triglyceride (1-16:1, 2-16:1, 3-16:1) + 1-acylglycerophosphocholine (18:0) | endoplasmic reticulum membrane | - | LRO1 | -
isa triglyceride for TAG (1-16:1, 2-16:1, 3-16:1) | triglyceride (1-16:1, 2-16:1, 3-16:1) => 0.62963 triglyceride | endoplasmic reticulum membrane | - | - | -
PC (1-18:0, 2-18:1) diacylglycerol (1-16:1, 2-16:1) acyltransferase, ER membrane | diglyceride (1-16:1, 2-16:1) + phosphatidylcholine (1-18:0, 2-18:1) <=> triglyceride (1-16:1, 2-16:1, 3-18:1) + 1-acylglycerophosphocholine (18:0) | endoplasmic reticulum membrane | - | LRO1 | -
PE (1-16:0, 2-18:1) diacylglycerol (1-16:1, 2-16:1) acyltransferase, ER membrane | diglyceride (1-16:1, 2-16:1) + phosphatidylethanolamine (1-16:0, 2-18:1) <=> triglyceride (1-16:1, 2-16:1, 3-18:1) + 1-acylglycerophosphoethanolamine (16:0) | endoplasmic reticulum membrane | - | LRO1 | -
PE (1-16:1, 2-18:1) diacylglycerol (1-16:1, 2-16:1) acyltransferase, ER membrane | diglyceride (1-16:1, 2-16:1) + phosphatidylethanolamine (1-16:1, 2-18:1) <=> triglyceride (1-16:1, 2-16:1, 3-18:1) + 1-acylglycerophosphoethanolamine (16:1) | endoplasmic reticulum membrane | - | LRO1 | -
PE (1-18:0, 2-18:1) diacylglycerol (1-16:1, 2-16:1) acyltransferase, ER membrane | diglyceride (1-16:1, 2-16:1) + phosphatidylethanolamine (1-18:0, 2-18:1) <=> triglyceride (1-16:1, 2-16:1, 3-18:1) + 1-acylglycerophosphoethanolamine (18:0) | endoplasmic reticulum membrane | - | LRO1 | -
PE (1-18:1, 2-18:1) diacylglycerol (1-16:1, 2-16:1) acyltransferase, ER membrane | diglyceride (1-16:1, 2-16:1) + phosphatidylethanolamine (1-18:1, 2-18:1) <=> triglyceride (1-16:1, 2-16:1, 3-18:1) + 1-acylglycerophosphoethanolamine (18:1) | endoplasmic reticulum membrane | - | LRO1 | -
PC (1-16:0, 2-18:1) diacylglycerol (1-16:1, 2-16:1) acyltransferase, ER membrane | diglyceride (1-16:1, 2-16:1) + phosphatidylcholine (1-16:0, 2-18:1) <=> triglyceride (1-16:1, 2-16:1, 3-18:1) + 1-acylglycerophosphocholine (16:0) | endoplasmic reticulum membrane | - | LRO1 | -
PC (1-16:1, 2-18:1) diacylglycerol (1-16:1, 2-16:1) acyltransferase, ER membrane | diglyceride (1-16:1, 2-16:1) + phosphatidylcholine (1-16:1, 2-18:1) <=> triglyceride (1-16:1, 2-16:1, 3-18:1) + 1-acylglycerophosphocholine (16:1) | endoplasmic reticulum membrane | - | LRO1 | -
PC (1-18:1, 2-18:1) diacylglycerol (1-16:1, 2-16:1) acyltransferase, ER membrane | diglyceride (1-16:1, 2-16:1) + phosphatidylcholine (1-18:1, 2-18:1) <=> triglyceride (1-16:1, 2-16:1, 3-18:1) + 1-acylglycerophosphocholine (18:1) | endoplasmic reticulum membrane | - | LRO1 | -
isa triglyceride for TAG (1-16:1, 2-16:1, 3-18:1) | triglyceride (1-16:1, 2-16:1, 3-18:1) => 0.654321 triglyceride | endoplasmic reticulum membrane | - | - | -
PC (1-18:1, 2-16:1) diacylglycerol (1-18:0, 2-16:1) acyltransferase, ER membrane | diglyceride (1-18:0, 2-16:1) + phosphatidylcholine (1-18:1, 2-16:1) <=> triglyceride (1-18:0, 2-16:1, 3-16:1) + 1-acylglycerophosphocholine (18:1) | endoplasmic reticulum membrane | - | LRO1 | -
PE (1-16:0, 2-16:1) diacylglycerol (1-18:0, 2-16:1) acyltransferase, ER membrane | diglyceride (1-18:0, 2-16:1) + phosphatidylethanolamine (1-16:0, 2-16:1) <=> triglyceride (1-18:0, 2-16:1, 3-16:1) + 1-acylglycerophosphoethanolamine (16:0) | endoplasmic reticulum membrane | - | LRO1 | -
PE (1-16:1, 2-16:1) diacylglycerol (1-18:0, 2-16:1) acyltransferase, ER membrane | diglyceride (1-18:0, 2-16:1) + phosphatidylethanolamine (1-16:1, 2-16:1) <=> triglyceride (1-18:0, 2-16:1, 3-16:1) + 1-acylglycerophosphoethanolamine (16:1) | endoplasmic reticulum membrane | - | LRO1 | -
PE (1-18:0, 2-16:1) diacylglycerol (1-18:0, 2-16:1) acyltransferase, ER membrane | diglyceride (1-18:0, 2-16:1) + phosphatidylethanolamine (1-18:0, 2-16:1) <=> triglyceride (1-18:0, 2-16:1, 3-16:1) + 1-acylglycerophosphoethanolamine (18:0) | endoplasmic reticulum membrane | - | LRO1 | -
PE (1-18:1, 2-16:1) diacylglycerol (1-18:0, 2-16:1) acyltransferase, ER membrane | diglyceride (1-18:0, 2-16:1) + phosphatidylethanolamine (1-18:1, 2-16:1) <=> triglyceride (1-18:0, 2-16:1, 3-16:1) + 1-acylglycerophosphoethanolamine (18:1) | endoplasmic reticulum membrane | - | LRO1 | -
PC (1-16:0, 2-16:1) diacylglycerol (1-18:0, 2-16:1) acyltransferase, ER membrane | diglyceride (1-18:0, 2-16:1) + phosphatidylcholine (1-16:0, 2-16:1) <=> triglyceride (1-18:0, 2-16:1, 3-16:1) + 1-acylglycerophosphocholine (16:0) | endoplasmic reticulum membrane | - | LRO1 | -
PC (1-16:1, 2-16:1) diacylglycerol (1-18:0, 2-16:1) acyltransferase, ER membrane | diglyceride (1-18:0, 2-16:1) + phosphatidylcholine (1-16:1, 2-16:1) <=> triglyceride (1-18:0, 2-16:1, 3-16:1) + 1-acylglycerophosphocholine (16:1) | endoplasmic reticulum membrane | - | LRO1 | -
PC (1-18:0, 2-16:1) diacylglycerol (1-18:0, 2-16:1) acyltransferase, ER membrane | diglyceride (1-18:0, 2-16:1) + phosphatidylcholine (1-18:0, 2-16:1) <=> triglyceride (1-18:0, 2-16:1, 3-16:1) + 1-acylglycerophosphocholine (18:0) | endoplasmic reticulum membrane | - | LRO1 | -